A KEGG organism pathway
Organism: Nostoc sp. UHCC 0870 (Prokaryotes > Bacteria > Cyanobacteriota > Nostoc)
The steps and any description are KEGG's general ones. This genome's genes are matched to them by orthology.
Only part of this genome's gene assignments is listed here.

[Reactions]
* 1-Deoxy-D-xylulose 5-phosphate + Iminoglycine + Thiocarboxy-[sulfur-carrier protein] => 2-[(2R,5Z)-2-Carboxy-4-methylthiazol-5(2H)-ylidene]ethyl phosphate. 1-Deoxy-D-xylulose 5-phosphate + Iminoglycine + Thiocarboxy-[sulfur-carrier protein] <=> 2-[(2R,5Z)-2-Carboxy-4-methylthiazol-5(2H)-ylidene]ethyl phosphate + Sulfur-carrier protein + 2 H2O (R10247, EC 2.8.1.10). Catalysed by thiazole synthase: thiO (L6494_26935).
* Aminoimidazole ribotide => 4-Amino-2-methyl-5-(phosphooxymethyl)pyrimidine. Aminoimidazole ribotide + S-Adenosyl-L-methionine <=> 4-Amino-2-methyl-5-(phosphooxymethyl)pyrimidine + 5'-Deoxyadenosine + L-Methionine + Formate + CO (R03472, EC 4.1.99.17). Catalysed by phosphomethylpyrimidine synthase: thiC (L6494_22655).

Name of this pathway: Thiamine metabolism - Nostoc sp. UHCC 0870
KEGG pathway nosc00730
Class: Metabolism > Metabolism of cofactors and vitamins
